Phenylalanine, tyrosine and tryptophan biosynthesis in Sulfuricurvum kujiense DSM 16994
Subsystem of KBase model GCF_000183725.1, a genome-scale metabolic model of Sulfuricurvum kujiense DSM 16994. It holds 19 reactions and 17 genes.
The model file names no subsystems; reactions are grouped by the subsystem or pathway that their identifiers have in BiGG, VMH, KEGG or MetaCyc, so a group may be only a fragment of its pathway.

reaction | equation | compartment | EC | gene rule | PMID
ATP:shikimate 3-phosphotransferase | ATP + Shikimate <=> ADP + H+ + 3-phosphoshikimate | cytosol | 2.7.1.71 | SULKU_RS03215 | -
Phosphoenolpyruvate:3-phosphoshikimate 5-O-(1-carboxyvinyl)-transferase | Phosphoenolpyruvate + 3-phosphoshikimate <=> Phosphate + 5-O--1-Carboxyvinyl-3-phosphoshikimate | cytosol | 2.5.1.19 | SULKU_RS04475 | -
5-O-(1-Carboxyvinyl)-3-phosphoshikimate phosphate-lyase (chorismate-forming) | 5-O--1-Carboxyvinyl-3-phosphoshikimate => Phosphate + Chorismate | cytosol | 4.2.3.5 | SULKU_RS12715 | -
Chorismate pyruvate-lyase (amino-accepting) | L-Glutamine + Chorismate => Pyruvate + L-Glutamate + H+ + Anthranilate | cytosol | 4.1.3.27 | SULKU_RS03350 and SULKU_RS05845 | -
N-(5-Phospho-D-ribosyl)anthranilate:pyrophosphate phosphoribosyl-transferase | Anthranilate + PRPP => PPi + H+ + N-5-phosphoribosyl-anthranilate | cytosol | 2.4.2.18 | SULKU_RS04815 | -
N-(5-Phospho-beta-D-ribosyl)anthranilate ketol-isomerase | N-5-phosphoribosyl-anthranilate <=> 1-(2-carboxyphenylamino)-1-deoxyribulose 5-phosphate | cytosol | 5.3.1.24 | SULKU_RS01885 | -
1-(2-Carboxyphenylamino)-1-deoxy-D-ribulose-5-phosphate carboxy-lyase(cyclizing) | H+ + 1-(2-carboxyphenylamino)-1-deoxyribulose 5-phosphate => H2O + CO2 + Indoleglycerol phosphate | cytosol | 4.1.1.48 | SULKU_RS08760 | -
(1S,2R)-1-C-(indol-3-yl)glycerol 3-phosphate D-glyceraldehyde-3-phosphate-lyase | Indoleglycerol phosphate <=> Glyceraldehyde3-phosphate + indol | cytosol | 4.1.2.8, 4.2.1.20 | SULKU_RS09985 and SULKU_RS07890 | -
L-serine hydro-lyase (adding indole; L-tryptophan-forming) | L-Serine + indol => H2O + L-Tryptophan | cytosol | 4.2.1.122, 4.2.1.20 | SULKU_RS09985 and SULKU_RS07890 | -
chorismate pyruvate-lyase (amino-accepting; anthranilate-forming) | NH3 + Chorismate => H2O + Pyruvate + H+ + Anthranilate | cytosol | 4.1.3.27 | SULKU_RS03350 and SULKU_RS05845 | -
Chorismate pyruvatemutase | Chorismate => Prephenate | cytosol | 5.4.99.5 | - | -
Prephenate:NAD+ oxidoreductase(decarboxylating) | NAD + Prephenate => NADH + CO2 + p-hydroxyphenylpyruvate | cytosol | 1.3.1.12 | SULKU_RS02200 | -
Prephenate:NADP+ oxidoreductase(decarboxylating) | NADP + Prephenate => NADPH + CO2 + p-hydroxyphenylpyruvate | cytosol | 1.3.1.13 | SULKU_RS02200 | -
prephenate hydro-lyase (decarboxylating; phenylpyruvate-forming) | H+ + Prephenate => H2O + CO2 + Phenylpyruvate | cytosol | 4.2.1.51, 4.2.1.91 | SULKU_RS09630 | -
L-arogenate:2-oxoglutarate aminotransferase | Oxaloacetate + Pretyrosine <=> L-Aspartate + Prephenate | cytosol | 2.6.1.57, 2.6.1.78 | SULKU_RS09625 | -
Shikimate:NADP+ 3-oxidoreductase | NADP + Shikimate <=> NADPH + H+ + 3-Dehydroshikimate | cytosol | 1.1.1.25, 1.1.1.282 | SULKU_RS05840 | -
Phosphoenolpyruvate:D-erythrose-4-phosphate C-(1-carboxyvinyl)transferase (phosphate hydrolysing, 2-carboxy-2-oxoethyl-forming) | H2O + Phosphoenolpyruvate + D-Erythrose4-phosphate => Phosphate + DAHP | cytosol | 2.5.1.54, 4.1.2.15 | SULKU_RS05885 | -
2-Dehydro-3-deoxy-D-arabino-heptonate 7-phosphate phosphate-lyase (cyclyzing) | DAHP => Phosphate + 5-Dehydroquinate | cytosol | 4.2.3.4 | SULKU_RS05100 | -
3-Dehydroquinate hydro-lyase | 5-Dehydroquinate => H2O + 3-Dehydroshikimate | cytosol | 4.2.1.10 | SULKU_RS02405 | -